# RNA degradation - Acinetobacter baumannii SDF
KEGG pathway abm03018
Organism: Acinetobacter baumannii SDF (Prokaryotes > Bacteria > other Gammaproteobacteria > Acinetobacter)
Derived from the reference map by orthology, which does not show that the pathway is active here.
Class: Genetic Information Processing > Folding, sorting and degradation

Genes
- nudH (ABSDF3102): (di)nucleoside polyphosphate hydrolase (Ap5A pyrophosphatase) [K08311; EC 3.6.1.-]
- rne (ABSDF3110): ribonuclease E (RNase E): endoribonuclease for rRNA processing and mRNA degradation [K08300; EC 3.1.26.12]
- rhlB (ABSDF1268): ATP-dependent RNA helicase (DEAD box) [K03732; EC 5.6.2.7]
- eno (ABSDF2032): enolase [K01689; EC 4.2.1.11]
- pnp (ABSDF3154): polyribonucleotide nucleotidyltransferase (Polynucleotide phosphorylase) (PNPase) [K00962; EC 2.7.7.8]
- rnr (ABSDF0461): exoribonuclease R [K12573; EC 3.1.13.1]
- rho (ABSDF2904): transcription termination factor [K03628]
- groEL (ABSDF0818): chaperone Hsp60, peptide-dependent ATPase, heat shock protein [K04077; EC 5.6.1.7]
- hfq (ABSDF1625): host factor I for bacteriophage Q beta replication, a growth-related protein [K03666]
- ppk (ABSDF2408): polyphosphate kinase [K00937; EC 2.7.4.1]
- ppk (ABSDF1977): polyphosphate kinase (Polyphosphoric acid kinase) (ATP-polyphosphate phosphotransferase) [K00937; EC 2.7.4.1]
- pcnB (ABSDF2935): poly(A) polymerase I (PAP) [K00970; EC 2.7.7.19]
